One subsystem of KBase model GCF_000024385.1, a genome-scale metabolic model of Thermomonospora curvata DSM 43183: 4 reactions and 4 genes.
The model file names no subsystems; reactions are grouped by the subsystem or pathway that their identifiers have in BiGG, VMH, KEGG or MetaCyc, so a group may be only a fragment of its pathway.

1. Biotin sulfoxide reductase
   NADPH + H+ + d-biotin d-sulfoxide <-> H2O + NADP + BIOT  (cytosol)
   Genes: TCUR_RS06835

2. 6-Carboxyhexanoyl-CoA:L-alanine C-carboxyhexanoyltransferase (decarboxylating), EC 2.3.1.47
   L-Alanine + H+ + Pimeloyl-CoA -> CoA + CO2 + 8-Amino-7-oxononanoate  (cytosol)
   Genes: TCUR_RS18195
   KEGG R03210

3. S-Adenosyl-L-methionine:8-amino-7-oxononanoate aminotransferase, EC 2.6.1.62
   S-Adenosyl-L-methionine + 8-Amino-7-oxononanoate <-> 7-8-Diaminononanoate + S-Adenosyl-4-methylthio-2-oxobutanoate  (cytosol)
   Genes: TCUR_RS24360
   KEGG R03231

4. 7,8-Diaminononanoate:carbon-dioxide cyclo-ligase, EC 6.3.3.3
   ATP + CO2 + 7-8-Diaminononanoate -> ADP + Phosphate + 3 H+ + Dethiobiotin  (cytosol)
   Genes: TCUR_RS18210
   KEGG R03182

Subsystem: Biotin metabolism